One subsystem of Cryptococcus_gattii_nt_10_gca_000935105.Cryp_gatt_NT-10_V1-O--161.4899768061569 (zoey-rw/soil_microbe_GEMs), a genome-scale metabolic model of Cryptococcus gattii: 7 reactions and 5 genes.
The model file names no subsystems; reactions are grouped by the subsystem or pathway that their identifiers have in BiGG, VMH, KEGG or MetaCyc, so a group may be only a fragment of its pathway.

1. (S)-malate:NAD+ oxidoreductase (1.1.1.37|1.1.1.299)
   (S)-malate + NAD(1-) ⇌ H+ + NADH(2-) + oxaloacetate(2-)  (cytosol)
   Genes: KJE03275 or KJE01455

2. (S)-malate:NAD+ oxidoreductase (1.1.1.37|1.1.1.299)
   (S)-malate + NAD(1-) ⇌ H+ + NADH(2-) + oxaloacetate(2-)  (peroxisome)
   Genes: KJE03275 or KJE01455

3. (S)-malate hydro-lyase (fumarate-forming) (4.2.1.2)
   fumarate(2-) + water → (S)-malate  (mitochondrion)
   Genes: KJE01632

4. (S)-malate:NAD+ oxidoreductase (1.1.1.37|1.1.1.299)
   (S)-malate + NAD(1-) ⇌ H+ + NADH(2-) + oxaloacetate(2-)  (mitochondrion)
   Genes: KJE03275 or KJE01455

5. acetyl-CoA:oxaloacetate C-acetyltransferase (thioester-hydrolysing) (2.3.3.1|2.3.3.3|2.3.3.16)
   acetyl-CoA(4-) + water + oxaloacetate(2-) → citrate(3-) + coenzyme A(4-) + H+  (mitochondrion)
   Genes: KJE05918

6. citrate hydro-lyase (cis-aconitate-forming) (4.2.1.3)
   citrate(3-) → cis-aconitate(3-) + water  (mitochondrion)
   Genes: KJE03282

7. isocitrate hydro-lyase (cis-aconitate-forming) (4.2.1.3)
   cis-aconitate(3-) + water ⇌ isocitric acid  (mitochondrion)
   Genes: KJE03282

Genes: KJE03275, KJE01455, KJE05918, KJE01632, KJE03282

Subsystem: Citrate cycle (TCA cycle)